A KEGG organism pathway
Organism: Paenarthrobacter sp. NyZ202 (Prokaryotes > Bacteria > Actinomycetota > Paenarthrobacter)
The steps and any description are KEGG's general ones. This genome's genes are matched to them by orthology.
Only part of this genome's gene assignments is listed here.

[Reactions]
5-Aminopentanoate <=> 5-Oxopentanoate. 5-Aminopentanoate + 2-Oxoglutarate <=> 5-Oxopentanoate + L-Glutamate (R02274, EC 2.6.1.48). Catalysed by 4-aminobutyrate aminotransferase / (S)-3-amino-2-methylpropionate transaminase / 5-aminovalerate transaminase: gabT (ACPFL9_15630).
Acetoacetyl-CoA => Acetyl-CoA. 2 Acetyl-CoA <=> CoA + Acetoacetyl-CoA (R00238, EC 2.3.1.9). Catalysed by acetyl-CoA C-acetyltransferase: ACPFL9_10930.
L-Lysine <=> D-Lysine (R00460, EC 5.1.1.10). Catalysed by amino-acid racemase: alr (ACPFL9_02835).
Enzyme N6-(dihydrolipoyl)lysine => Enzyme N6-(lipoyl)lysine. Enzyme N6-(dihydrolipoyl)lysine + NAD+ <=> Enzyme N6-(lipoyl)lysine + NADH + H+ (R07618, EC 1.8.1.4). Catalysed by dihydrolipoyl dehydrogenase: lpdA (ACPFL9_08635).

The pathway described above: Lysine degradation - Paenarthrobacter sp. NyZ202
KEGG pathway pany00310
Class: Metabolism > Amino acid metabolism
